One subsystem of AGORA2 Klebsiella pneumoniae subsp pneumoniae KPNIH5, a genome-scale metabolic model of Klebsiella pneumoniae subsp pneumoniae KPNIH5, version 2.01: 28 reactions and 64 genes.
Reactions are grouped by the subsystem they have in other AGORA2 strains.

reaction | equation | compartment | EC | gene rule | PMID
ATP:D-allose 6-phosphotransferase | D-Allose + ATP <-> ADP + D-Allose 6-phosphate + H+ | cytoplasm | - | WP_004150816.1 | -
alpha-D-mannosyl-3-phosphoglycerate phosphohydrolase | 2-(alpha-D-Mannosyl)-3-phosphoglycerate + H2O <-> H+ + 2(alpha-D-Mannosyl)-D-glycerate + phosphate | cytoplasm | - | WP_002895164.1 | -
D-Fructose 2-phosphate phosphatase | beta-D-Fructose 2-phosphate + H2O <-> D-Fructose + H+ + phosphate | cytoplasm | - | WP_002911505.1 | -
Hexokinase (D-Fructose:ATP) | ATP + D-Fructose -> ADP + D-Fructose 6-phosphate + H+ | cytoplasm | 2.7.1.1, 2.7.1.4 | - | -
ADP:D-fructose-6-phosphate 1-phosphotransferase | ADP + D-Fructose 6-phosphate <-> AMP + D-Fructose 1,6-bisphosphate + H+ | cytoplasm | - | WP_004153884.1 or WP_002886941.1 or KPNIH5_RS22775 or KPNIH5_RS08900 or KPNIH5_RS13015 or KPNIH5_RS17275 or WP_002882537.1 | -
mannitol-1-phosphate 5-dehydrogenase | D-Mannitol 1-phosphate + NAD+ <-> D-Fructose 6-phosphate + H+ + NADH | cytoplasm | 1.1.1.17 | KPNIH5_RS08475 or WP_004152045.1 or KPNIH5_RS08475 or WP_004152045.1 | -
Mannose-6-Phosphate Isomerase | D-Mannose 6-phosphate <-> D-Fructose 6-phosphate | cytoplasm | 5.3.1.8 | KPNIH5_RS18575 or WP_002903312.1 or KPNIH5_RS17645 | -
sorbitol-6-phosphate dehydrogenase | NAD+ + D-Sorbitol 6-phosphate <-> D-Fructose 6-phosphate + H+ + NADH | cytoplasm | 1.1.1.140 | KPNIH5_RS17120 or KPNIH5_RS15145 or WP_002884614.1 or KPNIH5_RS17120 or KPNIH5_RS15145 or WP_002884614.1 | -
Ketohexokinase | ATP + D-Fructose -> ADP + D-Fructose 1-phosphate + H+ | cytoplasm | 2.7.1.3 | KPNIH5_RS00725 | -
D-Fructose 1-Phosphate D-Glyceraldehyde-3-Phosphate-Lyase | D-Fructose 1-phosphate <-> Dihydroxyacetone phosphate + D-Glyceraldehyde | cytoplasm | 4.1.2.13 | KPNIH5_RS22770 or KPNIH5_RS19005 | -
L-fuculose 1-phosphate aldolase | L-Fuculose 1-phosphate <-> Dihydroxyacetone phosphate + (S)-lactaldehyde | cytoplasm | 4.1.2.17 | KPNIH5_RS16555 or KPNIH5_RS26945 | -
Rhamnulose-1-phosphate aldolase | L-Rhamnulose 1-phosphate <-> Dihydroxyacetone phosphate + (S)-lactaldehyde | cytoplasm | 4.1.2.19 | KPNIH5_RS12750 or WP_002882882.1 | -
Triokinase | ATP + D-Glyceraldehyde -> ADP + Glyceraldehyde 3-phosphate + H+ | cytoplasm | 2.7.1.28 | KPNIH5_RS16675 or KPNIH5_RS17470 or WP_002915222.1 or WP_002904836.1 | -
D-mannitol dehydrogenase | D-Mannitol + NAD+ <-> D-Fructose + H+ + NADH | cytoplasm | 1.1.1.67, 1.1.1.11 | KPNIH5_RS26000 or WP_002912678.1 | -
xylose isomerase | D-glucose <-> D-Fructose | cytoplasm | 5.3.1.5 | KPNIH5_RS02195 or WP_002914200.1 or WP_002922139.1 or KPNIH5_RS08550 or WP_002923185.1 or WP_002891476.1 or KPNIH5_RS15115 or WP_002884631.1 | -
ATP:erythritol 4-phosphotransferase | ATP + Erythritol <-> ADP + D-Erythritol 4-phosphate | cytoplasm | - | WP_002922944.1 or KPNIH5_RS06055 | -
Fructose-2, 6-Bisphosphate 2-Phosphatase | beta-D-fructofuranose 2,6-bisphosphate(4-) + H2O -> D-Fructose 6-phosphate + phosphate | cytoplasm | 3.1.3.46 | KPNIH5_RS23335 or KPNIH5_RS12630 | -
L-fucose isomerase | L-fucose <-> L-fuculose | cytoplasm | 5.3.1.25 | KPNIH5_RS16545 or WP_002915510.1 | -
L-fuculokinase | ATP + L-fuculose -> ADP + L-Fuculose 1-phosphate + H+ | cytoplasm | 2.7.1.51 | KPNIH5_RS16540 or WP_004151082.1 | -
Fucokinase | ATP + L-fucose -> ADP + L-Fucose 1-phosphate + H+ | cytoplasm | 2.7.1.52 | WP_002912941.1 or WP_002917970.1 or KPNIH5_RS25730 | -
Hexokinase (D-Mannose:ATP) | ATP + D-Mannose -> ADP + H+ + D-Mannose 6-phosphate | cytoplasm | 2.7.1.1, 2.7.1.7 | - | -
Alpha-galactosidase (EC 3.2.1.22) | H2O + mannotriose (beta-1,4) <-> D-Galactose + Melibiose | cytoplasm | 3.2.1.22 | KPNIH5_RS12790 or WP_004151861.1 or KPNIH5_RS14650 | -
L-rhamnose isomerase | L-Rhamnose <-> L-Rhamnulose | cytoplasm | 5.3.1.14 | WP_004150375.1 or KPNIH5_RS12745 or WP_004150375.1 or KPNIH5_RS12745 | -
rhamnulokinase | ATP + L-Rhamnulose -> ADP + H+ + L-Rhamnulose 1-phosphate | cytoplasm | 2.7.1.5 | KPNIH5_RS12740 or WP_002882885.1 | -
D-Sorbitol Dehydrogenase (D-Fructose Producing) | NAD+ + D-glucitol -> D-Fructose + H+ + NADH | cytoplasm | 1.1.1.14, 1.1.1.15 | - | -
D-Sorbitol oxidoreductase | NADP+ + D-glucitol <-> H+ + NADPH + L-Sorbose | cytoplasm | - | - | -
salicylaldehyde:NAD+ oxidoreductase | H2O + NAD+ + Salicylaldehyde <-> 2 H+ + NADH + Salicylic acid, o-Hydroxybenzoic acid | cytoplasm | - | KPNIH5_RS20840 or KPNIH5_RS12360 or WP_002920570.1 or WP_002913227.1 or WP_002905425.1 | -
L-sorbose 1-phosphate reductase | NADPH + L-Sorbose 1-phosphate <-> NADP+ + D-Sorbitol 6-phosphate | cytoplasm | 1.1.1.- | KPNIH5_RS15170 or WP_002884587.1 | -

Genes: WP_004150816.1, WP_004153884.1, WP_002886941.1, KPNIH5_RS22775, KPNIH5_RS08900, KPNIH5_RS13015, KPNIH5_RS17275, WP_002882537.1, WP_002895164.1, WP_002911505.1, WP_002922944.1, KPNIH5_RS06055, KPNIH5_RS22770, KPNIH5_RS19005, KPNIH5_RS23335, KPNIH5_RS12630, KPNIH5_RS16545, WP_002915510.1, KPNIH5_RS16540, WP_004151082.1, KPNIH5_RS16555, KPNIH5_RS26945, WP_002912941.1, WP_002917970.1, KPNIH5_RS25730, KPNIH5_RS00725, KPNIH5_RS08475, WP_004152045.1, KPNIH5_RS18575, WP_002903312.1, KPNIH5_RS17645, KPNIH5_RS12790, WP_004151861.1, KPNIH5_RS14650, KPNIH5_RS26000, WP_002912678.1, WP_004150375.1, KPNIH5_RS12745, KPNIH5_RS12740, WP_002882885.1, KPNIH5_RS12750, WP_002882882.1, KPNIH5_RS17120, KPNIH5_RS15145, WP_002884614.1, KPNIH5_RS20840, KPNIH5_RS12360, WP_002920570.1, WP_002913227.1, WP_002905425.1, KPNIH5_RS15170, WP_002884587.1, KPNIH5_RS16675, KPNIH5_RS17470, WP_002915222.1, WP_002904836.1, KPNIH5_RS02195, WP_002914200.1, WP_002922139.1, KPNIH5_RS08550, WP_002923185.1, WP_002891476.1, KPNIH5_RS15115, WP_002884631.1

Subsystem: Fructose and mannose metabolism